One subsystem of genericHuman2 (SysBioChalmers/LiverCellMetabolismSimulation), a genome-scale metabolic model of Homo sapiens: 9 reactions and 271 genes.

reaction | equation | compartment | EC | gene rule | PMID
HMR_3975 | H2O + PPi => 2 Pi | endoplasmic reticulum | 3.6.1.1 | LHPP or PPA2 or PRUNE1 or PPA1 | -
HMR_3977 | H2O + PPi => 2 Pi | cytosol | 3.6.1.1 | LHPP or PPA2 or PRUNE1 or PPA1 | -
HMR_3979 | H2O + PPi => 2 Pi | compartment p | 3.6.1.1 | LHPP or PPA2 or PRUNE1 or PPA1 | -
HMR_6911 | FADH2 + ubiquinone <=> FAD + ubiquinol | mitochondrion | 1.5.5.1 | ETFB or ETFA or SDHC or ETFDH | -
HMR_6912 | H2O + PPi => 2 Pi | mitochondrion | 3.6.1.1 | LHPP or PPA2 or PRUNE1 or PPA1 | -
HMR_6916 | ADP [mitochondrion] + 3 H+ [cytosol] + Pi [mitochondrion] => ATP [mitochondrion] + 3 H+ [mitochondrion] + H2O [mitochondrion] | several | 3.6.1.3, 3.6.1.5, 3.6.3.1, 3.6.3.10, 3.6.3.14, 3.6.3.8, 3.6.3.9, 3.6.4.3, 3.6.4.4, 3.6.4.6, 3.6.4.12, 3.6.4.13 | CFTR or RECQL or DDX11 or ATP2C1 or ATP1A2 or SPAST or ATP6V0A1 or MTREX or ATP6V1H or ENTPD2 or ATP9A or ATP11B or ATP2B4 or ATP2C2 or DDX20 or DDX3Y or DHX8 or ATP2B3 or ATP11A or ATP1B3 or ATP2B1 or ATP6AP1 or MCM2 or MOV10L1 or NSF or ATP2A3 or ATP12A or MCM6 or DDX1 or DDX43 or ATP8B1 or ATRX or DDX18 or DDX24 or ATP5F1D or DDX17 or MCM5 or ATP6V1D or CHD8 or KIF3B or DHX35 or ATP1B4 or ATP11C or KATNAL1 or ATP8B4 or MCM4 or ERCC2 or ATP1A3 or DDX49 or ATP4A or ATP6V0A4 or DDX50 or RECQL5 or DDX5 or DHX15 or DDX6 or TCIRG1 or ATP5F1B or DDX55 or CHD4 or MCM9 or MCM3 or ATP6V0E1 or ATP6V1A or IFIH1 or ATP6V1B1 or CHD5 or ATP5PB or ATP6V0B or ATP10B or DDX39A or ATPAF1 or ATP5F1E or CHD6 or DDX27 or ATP8A1 or DMAC2L or DDX31 or MCM8 or HELB or ATP6V1F or INO80 or ATP1B2 or ATP8B3 or DDX54 or ATP6V1E1 or DHX30 or ATP1A4 or ATP8A2 or FBH1 or ATP5MC2 or DHX9 or DDX56 or BRIP1 or ATP6V1G1 or ENTPD1 or DNA2 or SMARCAL1 or PIF1 or DHX38 or ENSG00000141141 or EIF4A3 or ATP1B1 or ATP8B2 or ATP6V1C2 or SNRNP200 or DQX1 or ATP10D or DDX46 or ATP6V1B2 or ATP6V0D2 or DHX37 or ATP6V1G3 or ATP5F1A or DDX4 or CHD1 or ATP5MC3 or ATP5PF or ATP6V1C1 or ATAD2 or EIF4A2 or ATP2B2 or ATP5MC1 or ATP6V0D1 or RECQL4 or HFM1 or SMARCAD1 or ERCC3 or DHX57 or ATP1A1 or RAD54L2 or WRN or ATP5F1C or DDX21 or ATP9B or MCM7 or NAV2 or KATNAL2 or ATP5MG or ATP5PD or ENTPD3 or ATP5ME or CHD3 or ATP6V0E2 or CANT1 or CHD7 or ATPAF2 or CHD2 or DDX23 or ATP2A2 or DHX36 or CHD9 or DDX10 or RUVBL2 or DDX41 or DDX51 or ATP6V0A2 or ATP6V0C or ATP4B or KATNA1 or DYNC2H1 or GTF2F2 or ENTPD8 or ATP2A1 or BLM or DDX42 or DDX39B or MT-ATP6 or DHX16 or ATP10A or ATP6V1G2 or DDX47 or DDX3X or MTATP8P2 or ENSG00000234920 or ATP5MF or ATP5PO or ATP5MGL or ATP6V1E2 or RTEL1 | -
HMR_6921 | 5 H+ [mitochondrion] + NADH [mitochondrion] + ubiquinone [mitochondrion] => 4 H+ [cytosol] + NAD+ [mitochondrion] + ubiquinol [mitochondrion] | several | 1.6.5.3 | NDUFAB1 or NDUFS1 or NDUFB4 or NDUFB2 or NDUFB7 or EARS2 or NDUFC1 or NDUFS8 or IK or NDUFS7 or NDUFB3 or NDUFA8 or NDUFA1 or NDUFA5 or NDUFA10 or NDUFA2 or NDUFB5 or NDUFA9 or NDUFB10 or NDUFS6 or NDUFB11 or NDUFB9 or NDUFC2 or NDUFS2 or NDUFV3 or NDUFS4 or NDUFB6 or NDUFB8 or ENSG00000167774 or NDUFV1 or NDUFS5 or NDUFA3 or NDUFA11 or NDUFV2 or NDUFB1 or NDUFA12 or NDUFA6 or COXFA4L2 or NDUFA13 or COXFA4 or MT-ND6 or MT-ND2 or MT-ND5 or MT-ND3 or MT-ND4 or MT-ND1 or MT-ND4L or NDUFS3 | -
HMR_6914 | 4 ferrocytochrome C [mitochondrion] + 8 H+ [mitochondrion] + O2 [mitochondrion] => 4 ferricytochrome C [mitochondrion] + 4 H+ [cytosol] + 2 H2O [mitochondrion] | several | 1.9.3.1 | COX15 or COX6A1 or COX7A2 or COX7A2L or COX6B1 or COX7C or COX4I2 or COX4I1 or COX7B or COX5B or COX17 or COX6A2 or COX6B2 or COX7A1 or COX6C or COX7B2 or COX8A or COX5A or COX8C or MT-CO2 or MT-CO1 or MT-CO3 or ENSG00000235957 or MTCO3P35 or MTCO1P35 | -
HMR_6918 | 2 ferricytochrome C [mitochondrion] + 2 H+ [mitochondrion] + ubiquinol [mitochondrion] => 2 ferrocytochrome C [mitochondrion] + 4 H+ [cytosol] + ubiquinone [mitochondrion] | several | 1.10.2.2 | UQCRC1 or UQCR11 or UQCRC2 or UQCRB or UQCRQ or UQCRFS1 or UQCRH or CYC1 or UQCR10 or MT-CYB | -

Subsystem: Oxidative phosphorylation